Cardiolipin Biosynthesis CL(18:2(9Z,12Z)/16:1(9Z)/22:6(4Z,7Z,10Z,13Z,16Z,19Z)/22:5(7Z,10Z,13Z,16Z,19Z)) (SMP0294959, PW300601)

Organism: Mus musculus
Category: Metabolite Pathway / Metabolic
Propagated by homology from PW218893

Description
Cardiolipin (CL) is an important component of the inner mitochondrial membrane where it constitutes about 20% of the total lipid composition. It is essential for the optimal function of numerous enzymes that are involved in mitochondrial energy metabolism (Wikipedia). Cardiolipin biosynthesis occurs mainly in the mitochondria, but there also exists an alternative synthesis route for CDP-diacylglycerol that takes place in the endoplasmic reticulum. This second route may supplement this pathway. All membrane-localized enzymes are coloured dark green in the image. First, dihydroxyacetone phosphate (or glycerone phosphate) from glycolysis is used by the cytosolic enzyme glycerol-3-phosphate dehydrogenase [NAD(+)] to synthesize sn-glycerol 3-phosphate. Second, the mitochondrial outer membrane enzyme glycerol-3-phosphate acyltransferase esterifies an acyl-group to the sn-1 position of sn-glycerol 3-phosphate to form 1-acyl-sn-glycerol 3-phosphate (lysophosphatidic acid or LPA). Third, the enzyme 1-acyl-sn-glycerol-3-phosphate acyltransferase converts LPA into phosphatidic acid (PA or 1,2-diacyl-sn-glycerol 3-phosphate) by esterifying an acyl-group to the sn-2 position of the glycerol backbone. PA is then transferred to the inner mitochondrial membrane to continue cardiolipin synthesis. Fourth, magnesium-dependent phosphatidate cytidylyltransferase catalyzes the conversion of PA into CDP-diacylglycerol. Fifth, CDP-diacylglycerol--glycerol-3-phosphate 3-phosphatidyltransferase synthesizes phosphatidylglycerophosphate (PGP). Sixth, phosphatidylglycerophosphatase and protein-tyrosine phosphatase dephosphorylates PGP to form phosphatidylglycerol (PG). Last, cardiolipin synthase catalyzes the synthesis of cardiolipin by transferring a phosphatidyl group from a second CDP-diacylglycerol to PG. It requires a divalent metal cation cofactor.

Reactions among these elements
1. Dihydroxyacetone phosphate + NADH => Glycerol 3-phosphate + NAD; catalysed by Glycerol-3-phosphate dehydrogenase [NAD(+)], cytoplasmic (Gpd1)
2. Linoleoyl-CoA + Glycerol 3-phosphate => Coenzyme A + LysoPA(18:2(9Z,12Z)/0:0); catalysed by Glycerol-3-phosphate acyltransferase (Gpam), glycerol-3-phosphate acyltransferase
3. LysoPA(18:2(9Z,12Z)/0:0) + Palmitoleyl-CoA => PA(18:2(9Z,12Z)/16:1(9Z)) + Coenzyme A; catalysed by 1-Acyl-sn-glycerol-3-phosphate acyltransferase epsilon (Agpat5)
4. Cytidine triphosphate + PA(18:2(9Z,12Z)/16:1(9Z)) => Pyrophosphate + CDP-DG(18:2(9Z,12Z)/16:1(9Z)); catalysed by Phosphatidate cytidylyltransferase 2 (Cds2)
5. CDP-DG(18:2(9Z,12Z)/16:1(9Z)) + Glycerol 3-phosphate => PGP(18:2(9Z,12Z)/16:1(9Z)) + Cytidine monophosphate; catalysed by CDP-diacylglycerol--glycerol-3-phosphate 3-phosphatidyltransferase, mitochondrial (Pgs1)

Proteins
Glycerol-3-phosphate dehydrogenase [NAD(+)], cytoplasmic (Gpd1, P13707); Glycerol-3-phosphate dehydrogenase [NAD(+)], cytoplasmic (Gpd1, Q5DTS5); 1-Acyl-sn-glycerol-3-phosphate acyltransferase epsilon (Agpat5, Q9D1E8); 1-acyl-sn-glycerol-3-phosphate acyltransferase epsilon (Agpat5, Q8CGN6); Phosphatidate cytidylyltransferase 2 (Cds2, Q99L43); Phosphatidate cytidylyltransferase 2 (Cds2, Q6NSU1); CDP-diacylglycerol--glycerol-3-phosphate 3-phosphatidyltransferase, mitochondrial (Pgs1, Q8BHF7); CDP-diacylglycerol--glycerol-3-phosphate 3-phosphatidyltransferase, mitochondrial (Pgs1, Q8R4R7); Phosphatidylglycerophosphatase and protein-tyrosine phosphatase 1 (Ptpmt1, Q66GT5); Phosphatidylglycerophosphatase and protein-tyrosine phosphatase 1 (Ptpmt1, Q9D622); Glycerol-3-phosphate acyltransferase; Cardiolipin synthase

Genes in the diagram
Gpam, Crls1

Metabolites
CDP-DG(18:2(9Z,12Z)/16:1(9Z)); CDP-DG(22:6(4Z,7Z,10Z,13Z,16Z,19Z)/22:5(7Z,10Z,13Z,16Z,19Z)); Coenzyme A; Cytidine monophosphate; Cytidine triphosphate; Dihydroxyacetone phosphate; Glycerol 3-phosphate; Hydrogen Ion; Linoleoyl-CoA; LysoPA(18:2(9Z,12Z)/0:0); NAD; NADH; PA(18:2(9Z,12Z)/16:1(9Z)); Palmitoleyl-CoA; PG(16:0/16:0); PGP(18:2(9Z,12Z)/16:1(9Z)); Phosphate; Pyrophosphate; Water

References
PMID 3027100, PMID 3755721, PMID 3015943, PMID 1721057, PMID 16682971, PMID 16141072